A KEGG organism pathway
Organism: Klebsiella pneumoniae subsp. pneumoniae KPNIH29 (Prokaryotes > Bacteria > Enterobacteria > Klebsiella)
The steps and any description are KEGG's general ones. This genome's genes are matched to them by orthology.

## Reaction sequence 1 (genes listed for only part of it)
1) D-Glucose 1-phosphate => UDP-glucose. UTP + D-Glucose 1-phosphate <=> Diphosphate + UDP-glucose (R00289, EC 2.7.7.9). Catalysed by UTP--glucose-1-phosphate uridylyltransferase: KPNIH29_15975, KPNIH29_17855.
2) UDP-glucose => Amylose. Reaction R00292. No gene is listed for this step.
3) From the substrate of step 1: D-Glucose 1-phosphate => ADP-glucose. ATP + D-Glucose 1-phosphate <=> Diphosphate + ADP-glucose (R00948, EC 2.7.7.27). Catalysed by glucose-1-phosphate adenylyltransferase: glgC (KPNIH29_24505).
4) ADP-glucose => Amylose. ADP-glucose + Amylose <=> ADP + Amylose (R02421, EC 2.4.1.21). Catalysed by starch synthase: glgA (KPNIH29_24500).
5) Amylose <=> Starch (R02110, EC 2.4.1.18). Catalysed by 1,4-alpha-glucan branching enzyme: KPNIH29_24515.

## Reaction sequence 2
1) Starch => D-Glucose 1-phosphate. Starch + Orthophosphate <=> Amylose + D-Glucose 1-phosphate (R02111, EC 2.4.1.1). Catalysed by glycogen phosphorylase: KPNIH29_24455, KPNIH29_24495; 4-alpha-glucanotransferase: malQ (KPNIH29_24450); pullulanase: KPNIH29_04665; glycogen debranching enzyme: KPNIH29_24510.
2) D-Glucose 1-phosphate <=> D-Glucose 6-phosphate (R08639, EC 5.4.2.2). Catalysed by phosphoglucomutase: KPNIH29_07915.

## Further reactions
  D-Glucose => D-Glucose 6-phosphate. ATP + D-Glucose <=> ADP + D-Glucose 6-phosphate (R00299, EC 2.7.1.2). Catalysed by glucokinase: glk (KPNIH29_19015).
  alpha,alpha-Trehalose => D-Glucose. alpha,alpha-Trehalose + H2O <=> 2 D-Glucose (R00010, EC 3.2.1.28). Catalysed by alpha,alpha-trehalase: treA (KPNIH29_16485), treF (KPNIH29_24880).
  D-Glucose 6-phosphate <=> D-Fructose 6-phosphate (R00771, EC 5.3.1.9). Catalysed by glucose-6-phosphate isomerase: pgi (KPNIH29_01315).
  UDP-glucose + D-Glucose 6-phosphate => alpha,alpha'-Trehalose 6-phosphate. UDP-glucose + alpha-D-Glucose 6-phosphate <=> UDP + alpha,alpha'-Trehalose 6-phosphate (R02737, EC 2.4.1.15). Catalysed by trehalose 6-phosphate synthase: KPNIH29_16965.
  alpha,alpha'-Trehalose 6-phosphate => D-Glucose + D-Glucose 6-phosphate. H2O + alpha,alpha'-Trehalose 6-phosphate <=> D-Glucose + D-Glucose 6-phosphate (R00837, EC 3.2.1.122, 3.2.1.93). Catalysed by trehalose-6-phosphate hydrolase: KPNIH29_02680; maltose-6'-phosphate glucosidase: KPNIH29_26095, KPNIH29_13195.
  alpha,alpha'-Trehalose 6-phosphate => alpha,alpha-Trehalose. alpha,alpha'-Trehalose 6-phosphate + H2O <=> alpha,alpha-Trehalose + Orthophosphate (R02778, EC 3.1.3.12). Catalysed by trehalose 6-phosphate phosphatase: KPNIH29_16970.
  alpha,alpha-Trehalose => alpha,alpha'-Trehalose 6-phosphate. alpha,alpha-Trehalose + Protein N(pi)-phospho-L-histidine <=> alpha,alpha'-Trehalose 6-phosphate + Protein histidine (R02780, EC 2.7.1.201). Catalysed by sugar PTS system EIIA component: KPNIH29_19175; trehalose PTS system EIIBC or EIIBCA component: KPNIH29_02685.
  Cellobiose => D-Glucose. Cellobiose + H2O <=> 2 D-Glucose (R00306, EC 3.2.1.21). Catalysed by beta-glucosidase: KPNIH29_18115.
  Cellobiose => 6-Phospho-beta-D-glucosyl-(1,4)-D-glucose. Protein N(pi)-phospho-L-histidine + Cellobiose <=> Protein histidine + 6-Phospho-beta-D-glucosyl-(1,4)-D-glucose (R11172, EC 2.7.1.205). Catalysed by cellobiose PTS system EIIA component: KPNIH29_13965, KPNIH29_10880, KPNIH29_20850, KPNIH29_25945, KPNIH29_01110; cellobiose PTS system EIIB component: KPNIH29_13970, KPNIH29_10865, KPNIH29_02665, KPNIH29_20840, KPNIH29_25935, KPNIH29_01115; cellobiose PTS system EIIC component: KPNIH29_13995, KPNIH29_10875, KPNIH29_21685, KPNIH29_02675, KPNIH29_20835, KPNIH29_20845, KPNIH29_25940, KPNIH29_03660.
  6-Phospho-beta-D-glucosyl-(1,4)-D-glucose => D-Glucose 6-phosphate + D-Glucose. 6-Phospho-beta-D-glucosyl-(1,4)-D-glucose + H2O <=> D-Glucose + D-Glucose 6-phosphate (R00839, EC 3.2.1.86). Catalysed by 6-phospho-beta-glucosidase: KPNIH29_10890, KPNIH29_11270, KPNIH29_02670; 6-phospho-beta-glucosidase: KPNIH29_19480, KPNIH29_22130, KPNIH29_18155, KPNIH29_20735, KPNIH29_20820, KPNIH29_08625, KPNIH29_21680.
  Cellodextrin => Cellobiose + D-Glucose. Cellodextrin + (n-2) H2O <=> (n-2) D-Glucose + Cellobiose (R02887, EC 3.2.1.21). Catalysed by beta-glucosidase: KPNIH29_18115.
  Starch <=> Dextrin + Maltose (R02112, EC 3.2.1.1). Catalysed by alpha-amylase: KPNIH29_17110, malS (KPNIH29_25230); maltose alpha-D-glucosyltransferase / alpha-amylase: KPNIH29_14065.
  Maltose => D-Glucose. Maltose + H2O <=> 2 D-Glucose (R00028, EC 3.2.1.20). Catalysed by alpha-glucosidase: KPNIH29_08650, KPNIH29_05630.
  Maltose <=> alpha,alpha-Trehalose (R01557, EC 5.4.99.16). Catalysed by maltose alpha-D-glucosyltransferase / alpha-amylase: KPNIH29_14065.
  Maltose => Maltose 6'-phosphate. Protein N(pi)-phospho-L-histidine + Maltose <=> Protein histidine + Maltose 6'-phosphate (R04111, EC 2.7.1.208). Catalysed by alpha-glucoside PTS system EIICB component: KPNIH29_13200, KPNIH29_25655, KPNIH29_26100; sugar PTS system EIIA component: KPNIH29_19175; maltose/glucose PTS system EIICB component: KPNIH29_12000.
  Maltose 6'-phosphate => D-Glucose + D-Glucose 6-phosphate. H2O + Maltose 6'-phosphate <=> D-Glucose + D-Glucose 6-phosphate (R00838, EC 3.2.1.122). Catalysed by maltose-6'-phosphate glucosidase: KPNIH29_26095, KPNIH29_13195.
  Maltose => D-Glucose + Amylose. Amylose + n D-Glucose <=> n Maltose (R05196, EC 2.4.1.25). Catalysed by 4-alpha-glucanotransferase: malQ.
  Maltodextrin => Maltose. Maltodextrin + H2O <=> Maltose (R11262, EC 3.2.1.1). Catalysed by alpha-amylase: KPNIH29_17110, malS; maltose alpha-D-glucosyltransferase / alpha-amylase: KPNIH29_14065.
  Sucrose => D-Glucose + D-Fructose. Sucrose + H2O <=> D-Fructose + D-Glucose (R00801, EC 3.2.1.20, 3.2.1.26). Catalysed by alpha-glucosidase: KPNIH29_08650, KPNIH29_05630; beta-fructofuranosidase: KPNIH29_21740, KPNIH29_06825.
  D-Fructose => D-Fructose 6-phosphate. ATP + D-Fructose <=> ADP + D-Fructose 6-phosphate (R00760, EC 2.7.1.4). Catalysed by fructokinase: KPNIH29_06840, KPNIH29_20855, KPNIH29_05595.
  Sucrose => Sucrose 6-phosphate. Sucrose + Protein N(pi)-phospho-L-histidine <=> Sucrose 6-phosphate + Protein histidine (R00811, EC 2.7.1.211). Catalysed by sucrose PTS system EIIBCA or EIIBC component: KPNIH29_06830.
  Sucrose 6-phosphate => D-Fructose + D-Glucose 6-phosphate. Sucrose 6-phosphate + H2O <=> D-Fructose + D-Glucose 6-phosphate (R03921, EC 3.2.1.26). Catalysed by beta-fructofuranosidase: KPNIH29_21740, KPNIH29_06825.
  UDP-glucose => Cellulose. UDP-glucose + Cellulose <=> UDP + Cellulose (R02889, EC 2.4.1.12). Catalysed by cellulose synthase (UDP-forming): bcsA (KPNIH29_24960).
  beta-D-Glucoside => D-Glucose. beta-D-Glucoside + H2O <=> D-Glucose + ROH (R03527, EC 3.2.1.21). Catalysed by beta-glucosidase: KPNIH29_18115.

## Compounds on the reference map, across all species
UDP-glucose; D-Glucose; D-Fructose 6-phosphate; Sucrose; D-Glucose 6-phosphate; D-Fructose; D-Glucose 1-phosphate; Cellobiose; Maltose; Isomaltose; Starch; Dextran; GDP-glucose; ADP-glucose; CDP-glucose; beta-D-Glucose 1-phosphate; alpha,alpha'-Trehalose 6-phosphate; Amylose; Dextrin; Cellulose; beta-D-Glucoside; 1,3-beta-D-Glucan; Cyclomaltodextrin; alpha,alpha-Trehalose; alpha-D-Glucose 1,6-bisphosphate; Levanbiose; Cellodextrin; Maltodextrin; Sucrose 6'-phosphate; Maltose 6'-phosphate; (2,1-beta-D-Fructosyl)n; 6-Phospho-beta-D-glucosyl-(1,4)-D-glucose; 3-Ketosucrose; Levan; 1-alpha-D-[(1->4)-alpha-D-Glucosyl](n-1)-alpha-D-glucopyranoside; Sucrose 6-phosphate; alpha-Maltose 1-phosphate

This pathway is Starch and sucrose metabolism - Klebsiella pneumoniae subsp. pneumoniae KPNIH29.
KEGG pathway kpv00500
Class: Metabolism > Carbohydrate metabolism

## Modules complete in this genome
  Glycogen degradation, glycogen => glucose-6P (M00855)
  Glycogen biosynthesis, glucose-1P => glycogen/starch (M00854)

## Related pathways
  Glycolysis / Gluconeogenesis; Amino sugar and nucleotide sugar metabolism
